One subsystem of Human_S_4_DEF (opencobra/cobratoolbox), a genome-scale metabolic model of Homo sapiens: 67 reactions.

1. Inositol-1,3,4,6-tetrakisphosphate 5-kinase, nucleus
   ATP + 1D-myo-Inositol 1,3,4,6-tetrakisphosphate → ADP + H+ + 1D myo Inositol 1 3 4 5 6 pentakisphosphate  (nucleus)

2. Myo Inositol 1 phosphate synthase, EC 5.5.1.4
   D-Glucose 6-phosphate → mi1p-D(c)  (cytosol)

3. Myo-inositol 1-phosphatase, EC 3.1.3.25
   H2O + mi1p-D(c) → Myo-Inositol + Phosphate  (cytosol)

4. Myo-Inositol:oxygen oxidoreductase, EC 1.13.99.1
   Myo-Inositol + O2 → D-Glucuronate + H+ + H2O  (cytosol)

5. Inositol-3,4,5,6-tetrakisphosphate 1-kinase
   ATP + 1D-myo-Inositol 3,4,5,6-tetrakisphosphate → ADP + H+ + 1D myo Inositol 1 3 4 5 6 pentakisphosphate  (cytosol)

6. Inositol-1,3,4,5,6-pentakisphosphate 2-kinase
   ATP + 1D myo Inositol 1 3 4 5 6 pentakisphosphate → ADP + H+ + Myo-Inositol hexakisphosphate  (cytosol)

7. Phosphatidylinositol 4-phosphate 3-kinase, endoplasmic reticulum
   ATP + 1-Phosphatidyl-1D-myo-inositol 4-phosphate (Homo sapiens) → ADP + H+ + Phosphatidylinositol-3,4-bisphosphate (Homo sapiens)  (endoplasmic reticulum)

8. Phosphatidylinositol-5-phosphate 3-kinase, endoplasmic reticulum
   ATP + 1-Phosphatidyl-1D-myo-inositol 5-phosphate (Homo sapiens) → ADP + H+ + Phosphatidylinositol-3,5-bisphosphate (Homo sapiens)  (endoplasmic reticulum)

9. Phosphatidylinositol 3-kinase, endoplasmic reticulum
   ATP + Phosphatidylinositol (homo sapiens) → ADP + H+ + 1-Phosphatidyl-1D-myo-inositol 3-phosphate (Homo sapiens)  (endoplasmic reticulum)

10. 5 diphosphoinositol 1 2 3 4 6 pentakisphosphate diphosphohydrolase, EC 3.6.1.52
   H2O + 5 Diphosphoinositol pentakisphosphate → H+ + Myo-Inositol hexakisphosphate + Phosphate  (cytosol)

11. 5-diphosphoinositol-1,2,3,4,6-pentakisphosphate diphosphohydrolase, nuclear, EC 3.6.1.52
   H2O + 5 Diphosphoinositol pentakisphosphate → H+ + Myo-Inositol hexakisphosphate + Phosphate  (nucleus)

12. Diphosphoinositol 1 3 4 6 tetrakisphosphate diphosphohydrolase
   H2O + Diphosphoinositol tetrakisphosphate → H+ + 1D myo Inositol 1 3 4 5 6 pentakisphosphate + Phosphate  (cytosol)

13. Diphosphoinositol-1,3,4,6-tetrakisphosphate diphosphohydrolase, nucleus
   H2O + Diphosphoinositol tetrakisphosphate → H+ + 1D myo Inositol 1 3 4 5 6 pentakisphosphate + Phosphate  (nucleus)

14. Inositol 1 3 4 5 triphosphate 6 kinase  nucleus
   ATP + 1D myo Inositol 1 3 4 5 tetrakisphosphate → ADP + H+ + 1D myo Inositol 1 3 4 5 6 pentakisphosphate  (nucleus)

15. D-myo-Inositol 1,3,4,5-tetrakisphosphate 5-phosphohydrolase
   H2O + 1D myo Inositol 1 3 4 5 tetrakisphosphate → 1D-myo-Inositol 1,3,4-trisphosphate + Phosphate  (cytosol)

16. Inositol-1,3,4-trisphosphate 4-phosphatase, EC 3.1.3.66
   H2O + 1D-myo-Inositol 1,3,4-trisphosphate → 1D-myo-Inositol 1,3-bisphosphate + Phosphate  (cytosol)

17. Inositol-1,3-bisphosphate 3-phosphatase, EC 3.1.3.64
   H2O + 1D-myo-Inositol 1,3-bisphosphate → mi1p-D(c) + Phosphate  (cytosol)

18. ATP:1D-myo-inositol-1,3,4-trisphosphate 6-phosphotransferase, EC 2.7.1.159
   ATP + 1D-myo-Inositol 1,3,4-trisphosphate → ADP + H+ + 1D-myo-Inositol 1,3,4,6-tetrakisphosphate  (cytosol)

19. D-myo-Inositol 1,3,4-trisphosphate 1-phosphohydrolase, EC 3.1.3.57
   H2O + 1D-myo-Inositol 1,3,4-trisphosphate → 1D-myo-Inositol 3,4-bisphosphate + Phosphate  (cytosol)

20. D-myo-Inositol-3,4-bisphosphate 4-phosphohydrolase, EC 3.1.3.66
   H2O + 1D-myo-Inositol 3,4-bisphosphate → mi3p-D(c) + Phosphate  (cytosol)

21. 1D-myo-Inositol 3-phosphate phosphohydrolase, EC 3.1.3.25
   H2O + mi3p-D(c) → Myo-Inositol + Phosphate  (cytosol)

22. Inositol 1 4 5 6  tetrakisphosphate 3 kinase  nucleus
   ATP + 1D myo Inositol 1 4 5 6 tetrakisphosphate → ADP + H+ + 1D myo Inositol 1 3 4 5 6 pentakisphosphate  (nucleus)

23. Inositol 1 4 5 triphosphate 6 kinase  nucleus
   ATP + 1D myo Inositol 1 4 5 trisphosphate → ADP + H+ + 1D myo Inositol 1 4 5 6 tetrakisphosphate  (nucleus)

24. Inositol-1,4,5-trisphosphate 3-kinase
   ATP + 1D myo Inositol 1 4 5 trisphosphate → ADP + H+ + 1D myo Inositol 1 3 4 5 tetrakisphosphate  (cytosol)

25. Inositol 1 4 5 trisphosphate 3 kinase  nucleus
   ATP + 1D myo Inositol 1 4 5 trisphosphate → ADP + H+ + 1D myo Inositol 1 3 4 5 tetrakisphosphate  (nucleus)

26. D-myo-Inositol-1,4,5-trisphosphate 5-phosphohydrolase
   H2O + 1D myo Inositol 1 4 5 trisphosphate → 1D-myo-Inositol 1,4-bisphosphate + Phosphate  (cytosol)

27. Inositol-1,4-bisphosphate 4-phosphatase
   H2O + 1D-myo-Inositol 1,4-bisphosphate → mi1p-D(c) + Phosphate  (cytosol)

28. D-myo-Inositol-1,4-bisphosphate 1-phosphohydrolase, EC 3.1.3.57
   H2O + 1D-myo-Inositol 1,4-bisphosphate → mi4p-D(c) + Phosphate  (cytosol)

29. 1D-myo-Inositol 4-phosphate phosphohydrolase, EC 3.1.3.25
   H2O + mi4p-D(c) → Myo-Inositol + Phosphate  (cytosol)

30. Phosphatidylinositol-3,4,5-trisphosphate 3-phosphatase
   H2O + Phosphatidylinositol-3,4,5-trisphosphate (Homo sapiens) → Phosphatidylinositol 4,5-bisphosphate (Homo sapiens) + Phosphate  (cytosol)

31. Phosphatidylinositol 4,5-bisphosphate 3-kinase
   ATP + Phosphatidylinositol 4,5-bisphosphate (Homo sapiens) → ADP + H+ + Phosphatidylinositol-3,4,5-trisphosphate (Homo sapiens)  (cytosol)

32. Phosphatidylinositol-3,4,5-trisphosphate 5-phosphatase
   H2O + Phosphatidylinositol-3,4,5-trisphosphate (Homo sapiens) → Phosphatidylinositol-3,4-bisphosphate (Homo sapiens) + Phosphate  (cytosol)

33. Phosphatidylinositol 3,4-bisphosphate 5-kinase
   ATP + Phosphatidylinositol-3,4-bisphosphate (Homo sapiens) → ADP + H+ + Phosphatidylinositol-3,4,5-trisphosphate (Homo sapiens)  (cytosol)

34. Phosphatidylinositol-4,5-bisphosphate 4-phosphatase
   H2O + Phosphatidylinositol 4,5-bisphosphate (Homo sapiens) → 1-Phosphatidyl-1D-myo-inositol 5-phosphate (Homo sapiens) + Phosphate  (cytosol)

35. Phosphatidylinositol-5-phosphate 3-kinase
   ATP + 1-Phosphatidyl-1D-myo-inositol 5-phosphate (Homo sapiens) → ADP + H+ + Phosphatidylinositol-3,5-bisphosphate (Homo sapiens)  (cytosol)

36. Phosphatidylinositol-3,5-bisphosphate 3-phosphatase
   H2O + Phosphatidylinositol-3,5-bisphosphate (Homo sapiens) → 1-Phosphatidyl-1D-myo-inositol 5-phosphate (Homo sapiens) + Phosphate  (cytosol)

37. Phosphatidylinositol-5-phosphate 4-kinase
   ATP + 1-Phosphatidyl-1D-myo-inositol 5-phosphate (Homo sapiens) → ADP + H+ + Phosphatidylinositol 4,5-bisphosphate (Homo sapiens)  (cytosol)

38. Phosphatidylinositol-4,5-bisphosphate 5-phosphatase
   H2O + Phosphatidylinositol 4,5-bisphosphate (Homo sapiens) → 1-Phosphatidyl-1D-myo-inositol 4-phosphate (Homo sapiens) + Phosphate  (cytosol)

39. Phosphatidylinositol 4-phosphate 3-kinase
   ATP + 1-Phosphatidyl-1D-myo-inositol 4-phosphate (Homo sapiens) → ADP + H+ + Phosphatidylinositol-3,4-bisphosphate (Homo sapiens)  (cytosol)

40. Phosphatidylinositol 4-phosphate phospholipase C
   H2O + 1-Phosphatidyl-1D-myo-inositol 4-phosphate (Homo sapiens) → Diacylglycerol (homo sapiens) + H+ + 1D-myo-Inositol 1,4-bisphosphate  (cytosol)

41. Phosphatidylinositol-4-phosphate 4-phosphatase
   H2O + 1-Phosphatidyl-1D-myo-inositol 4-phosphate (Homo sapiens) → Phosphatidylinositol (homo sapiens) + Phosphate  (cytosol)

42. Phosphatidylinositol 3-kinase
   ATP + Phosphatidylinositol (homo sapiens) → ADP + H+ + 1-Phosphatidyl-1D-myo-inositol 3-phosphate (Homo sapiens)  (cytosol)

43. Phosphatidylinositol 3-phosphate 4-kinase
   ATP + 1-Phosphatidyl-1D-myo-inositol 3-phosphate (Homo sapiens) → ADP + H+ + Phosphatidylinositol-3,4-bisphosphate (Homo sapiens)  (cytosol)

44. Phosphatidylinositol 3-phosphate 5-kinase
   ATP + 1-Phosphatidyl-1D-myo-inositol 3-phosphate (Homo sapiens) → ADP + H+ + Phosphatidylinositol-3,5-bisphosphate (Homo sapiens)  (cytosol)

45. Phosphatidylinositol-3-phosphate 3-phosphatase
   H2O + 1-Phosphatidyl-1D-myo-inositol 3-phosphate (Homo sapiens) → Phosphatidylinositol (homo sapiens) + Phosphate  (cytosol)

46. Phosphatidylinositol 5-kinase
   ATP + Phosphatidylinositol (homo sapiens) → ADP + H+ + 1-Phosphatidyl-1D-myo-inositol 5-phosphate (Homo sapiens)  (cytosol)

47. Phosphatidylinositol phospholipase C
   H2O + Phosphatidylinositol (homo sapiens) → Diacylglycerol (homo sapiens) + H+ + mi1p-D(c)  (cytosol)

48. Phosphatidylinositol 4,5-bisphosphate phospholipase C
   H2O + Phosphatidylinositol 4,5-bisphosphate (Homo sapiens) → Diacylglycerol (homo sapiens) + H+ + 1D myo Inositol 1 4 5 trisphosphate  (cytosol)

49. Phosphatidylinositol-3,4,5-trisphosphate 3-phosphatase, nuclear
   H2O + Phosphatidylinositol-3,4,5-trisphosphate (Homo sapiens) → Phosphatidylinositol 4,5-bisphosphate (Homo sapiens) + Phosphate  (nucleus)

50. Phosphatidylinositol 4,5-bisphosphate 3-kinase, nuclear
   ATP + Phosphatidylinositol 4,5-bisphosphate (Homo sapiens) → ADP + H+ + Phosphatidylinositol-3,4,5-trisphosphate (Homo sapiens)  (nucleus)

51. Phosphatidylinositol-3,4,5-trisphosphate 5-phosphatase, nuclear
   H2O + Phosphatidylinositol-3,4,5-trisphosphate (Homo sapiens) → Phosphatidylinositol-3,4-bisphosphate (Homo sapiens) + Phosphate  (nucleus)

52. Phosphatidylinositol-3,4-bisphosphate 3-phosphatase, nuclear
   H2O + Phosphatidylinositol-3,4-bisphosphate (Homo sapiens) → 1-Phosphatidyl-1D-myo-inositol 4-phosphate (Homo sapiens) + Phosphate  (nucleus)

53. Phosphatidylinositol 4-phosphate 3-kinase, nuclear
   ATP + 1-Phosphatidyl-1D-myo-inositol 4-phosphate (Homo sapiens) → ADP + H+ + Phosphatidylinositol-3,4-bisphosphate (Homo sapiens)  (nucleus)

54. Phosphatidylinositol-3,4-bisphosphate 4-phosphatase, nuclear
   H2O + Phosphatidylinositol-3,4-bisphosphate (Homo sapiens) → 1-Phosphatidyl-1D-myo-inositol 3-phosphate (Homo sapiens) + Phosphate  (nucleus)

55. Phosphatidylinositol-3-phosphate 3-phosphatase, nuclear
   H2O + 1-Phosphatidyl-1D-myo-inositol 3-phosphate (Homo sapiens) → Phosphatidylinositol (homo sapiens) + Phosphate  (nucleus)

56. Phosphatidylinositol 3-kinase, nuclear
   ATP + Phosphatidylinositol (homo sapiens) → ADP + H+ + 1-Phosphatidyl-1D-myo-inositol 3-phosphate (Homo sapiens)  (nucleus)

57. Phosphatidylinositol 3-phosphate 4-kinase, nuclear
   ATP + 1-Phosphatidyl-1D-myo-inositol 3-phosphate (Homo sapiens) → ADP + H+ + Phosphatidylinositol-3,4-bisphosphate (Homo sapiens)  (nucleus)

58. Phosphatidylinositol 3,4-bisphosphate 5-kinase, nuclear
   ATP + Phosphatidylinositol-3,4-bisphosphate (Homo sapiens) → ADP + H+ + Phosphatidylinositol-3,4,5-trisphosphate (Homo sapiens)  (nucleus)

59. Phosphatidylinositol 4-kinase, nuclear
   ATP + Phosphatidylinositol (homo sapiens) → ADP + H+ + 1-Phosphatidyl-1D-myo-inositol 4-phosphate (Homo sapiens)  (nucleus)

60. Phosphatidylinositol-4-phosphate 4-phosphatase, nuclear
   H2O + 1-Phosphatidyl-1D-myo-inositol 4-phosphate (Homo sapiens) → Phosphatidylinositol (homo sapiens) + Phosphate  (nucleus)

61. Phosphatidylinositol 5-kinase, nuclear
   ATP + Phosphatidylinositol (homo sapiens) → ADP + H+ + 1-Phosphatidyl-1D-myo-inositol 5-phosphate (Homo sapiens)  (nucleus)

62. Phosphatidylinositol-5-phosphate 4-kinase, nuclear
   ATP + 1-Phosphatidyl-1D-myo-inositol 5-phosphate (Homo sapiens) → ADP + H+ + Phosphatidylinositol 4,5-bisphosphate (Homo sapiens)  (nucleus)

63. Phosphatidylinositol-4,5-bisphosphate 5-phosphatase, nuclear
   H2O + Phosphatidylinositol 4,5-bisphosphate (Homo sapiens) → 1-Phosphatidyl-1D-myo-inositol 4-phosphate (Homo sapiens) + Phosphate  (nucleus)

64. Phosphatidylinositol 4-phosphate 5-kinase, nuclear
   ATP + 1-Phosphatidyl-1D-myo-inositol 4-phosphate (Homo sapiens) → ADP + H+ + Phosphatidylinositol 4,5-bisphosphate (Homo sapiens)  (nucleus)

65. Phosphatidylinositol 4,5-bisphosphate phospholipase C, nucleus
   H2O + Phosphatidylinositol 4,5-bisphosphate (Homo sapiens) → Diacylglycerol (homo sapiens) + H+ + 1D myo Inositol 1 4 5 trisphosphate  (nucleus)

66. Phosphatidylinositol 4-phosphate phospholipase C, nucleus
   H2O + 1-Phosphatidyl-1D-myo-inositol 4-phosphate (Homo sapiens) → Diacylglycerol (homo sapiens) + H+ + 1D-myo-Inositol 1,4-bisphosphate  (nucleus)

67. Phosphatidylinositol phospholipase C, nucleus
   H2O + Phosphatidylinositol (homo sapiens) → Diacylglycerol (homo sapiens) + H+ + mi1p-D(n)  (nucleus)

Subsystem: Inositol Phosphate Metabolism